1391726.3 (emmamglass/PATHGENN): Selenocompound metabolism
Organism: Helicobacter pylori 26695-1
6 reactions and 13 genes.
The model file names no subsystems; reactions are grouped by the subsystem or pathway that their identifiers have in BiGG, VMH, KEGG or MetaCyc, so a group may be only a fragment of its pathway.
The model names genes by KEGG entries, such as ahu:A6A40_03165. These are probably homologs, not this organism's own genes.

1. ATP:selenate adenylyltransferase (rxn23129_c), EC 2.7.7.4
   Selenate + ATP <-> PPi + Adenylylselenate  (cytosol)
   Genes: ahu:A6A40_03165 or bra:BRADO1063 or brk:CWS35_01960 or ccoi:YSU_00810 or fla:SY85_11130 or pmob:HG718_01310

2. Hydrogen selenide:NADP+ oxidoreductase (rxn32752_c), EC 1.8.1.-, 1.8.1.9
   Selenite + 3 NADPH + 4 H+ <-> Selenide + 3 H2O + 3 NADP  (cytosol)
   Genes: tsh:Tsac_0928 or hpy:HP1164 or mhad:B586_16720 or hpy:HP0825

3. methaneselenol:NADP+ oxidoreductase (rxn16213_c), EC 1.8.1.9
   Methylselenic acid + 2 NADPH + 3 H+ <-> Methaneselenol + 2 H2O + 2 NADP  (cytosol)
   Genes: tsh:Tsac_0928 or hpy:HP1164 or mhad:B586_16720 or hpy:HP0825

4. Selenocysteine synthase (rxn35492_c), EC 2.9.1.1
   Selenophosphate + L-Seryl-tRNA(Sec) <-> L-Selenocysteinyl-tRNA(Sec) + Phosphate + 2 H+  (cytosol)
   Genes: hpy:HP1513

5. Selenocystathionine L-homocysteine-lyase (deaminating) (rxn03379_c), EC 4.4.1.8
   Selenocystathionine + H2O <-> NH3 + Pyruvate + Selenohomocysteine  (cytosol)
   Genes: hpy:HP0106

6. 5-methyltetrahydropteroyltri-L-glutamate:L-selenohomocysteine Se-methyltransferase (rxn16206_c), EC 2.1.1.13, 2.1.1.14
   5-Methyltetrahydropteroyltri-L-glutamate + Selenohomocysteine <-> Tetrahydropteroyltri-L-glutamate + Selenomethionine  (cytosol)
   Genes: daa:AKL17_2636

Genes: ahu:A6A40_03165, bra:BRADO1063, brk:CWS35_01960, ccoi:YSU_00810, fla:SY85_11130, pmob:HG718_01310, tsh:Tsac_0928, hpy:HP1164, mhad:B586_16720, hpy:HP0825, daa:AKL17_2636, hpy:HP1513, hpy:HP0106